One subsystem of Model Exported from COBRA Toolbox (emilpaulitz/PCM), a genome-scale metabolic model of an organism or community that the file does not name: 29 reactions and 10 genes.

- Adenosine 5-triphosphate + L-Tyrosine + tRNA(Tyr) → Adenosine 5-monophosphate + Diphosphate, Pyrophosphate + L-Tyrosyl-tRNA(Tyr) in the chloroplast. L-tyrosine:tRNA(Tyr) ligase (AMP-forming), encoded by ATBay_0_3G11750. Imported from aragem model, gpr from Uniprot
- Adenosine 5-monophosphate + Diphosphate, Pyrophosphate + L-Cysteinyl-tRNA(Cys) → Adenosine 5-triphosphate + Cysteine + tRNA(Cys) in the chloroplast. L-Cysteine:tRNA(Cys) ligase (AMP-forming) (reversible), encoded by ATBay_0_2G30490.
- Adenosine 5-triphosphate + L-Alanine + tRNA(Ala) → Adenosine 5-monophosphate + Diphosphate, Pyrophosphate + L-Alanyl-tRNA in the chloroplast. L-alanine:tRNA(Ala) ligase (AMP-forming), encoded by ATBay_0_5G29510. Imported from aragem model, gpr from Uniprot
- Adenosine 5-monophosphate + Diphosphate, Pyrophosphate + Glutaminyl-tRNA → Adenosine 5-triphosphate + Glutamine + tRNA(Gln) in the chloroplast. L-glutamine:tRNA(Gln) ligase (AMP-forming) (reversible), no gene assigned.
- Adenosine 5-triphosphate + L-Arginine + tRNA(Arg) → Adenosine 5-monophosphate + Diphosphate, Pyrophosphate + L-Arginyl-tRNA(Arg) in the chloroplast. L-arginine:tRNA(Arg) ligase (AMP-forming), no gene assigned. Imported from aragem model, gpr from Uniprot
- Adenosine 5-monophosphate + Diphosphate, Pyrophosphate + L-Histidyl-tRNA(His) → Adenosine 5-triphosphate + L-Histidine + tRNA(His) in the chloroplast. L-histidine:tRNA(His) ligase (AMP-forming) (reversible), no gene assigned.
- Adenosine 5-triphosphate + L-Asparagine + tRNA(Asn) → Adenosine 5-monophosphate + Diphosphate, Pyrophosphate + L-Asparaginyl-tRNA(Asn) in the chloroplast. L-asparagine:tRNA(Asn) ligase (AMP-forming), encoded by ATBay_0_4G24520. Imported from aragem model, gpr from Uniprot
- Adenosine 5-monophosphate + Diphosphate, Pyrophosphate + L-Isoleucyl-tRNA(Ile) → Adenosine 5-triphosphate + L-Isoleucine + tRNA(Ile) in the chloroplast. L-Isoleucine:tRNA(Ile) ligase (AMP-forming) (reversible), encoded by ATBay_0_5G47990.
- Adenosine 5-triphosphate + Cysteine + tRNA(Cys) → Adenosine 5-monophosphate + Diphosphate, Pyrophosphate + L-Cysteinyl-tRNA(Cys) in the chloroplast. L-Cysteine:tRNA(Cys) ligase (AMP-forming), encoded by ATBay_0_2G30490.
- Adenosine 5-monophosphate + Diphosphate, Pyrophosphate + L-Leucyl-tRNA → Adenosine 5-triphosphate + L-Leucine + tRNA(Leu) in the chloroplast. L-leucine:tRNA(Leu) ligase (AMP-forming) (reversible), no gene assigned.
- Adenosine 5-triphosphate + Glutamine + tRNA(Gln) → Adenosine 5-monophosphate + Diphosphate, Pyrophosphate + Glutaminyl-tRNA in the chloroplast. L-glutamine:tRNA(Gln) ligase (AMP-forming), no gene assigned.
- Adenosine 5-monophosphate + Diphosphate, Pyrophosphate + L-Methionyl-tRNA → Adenosine 5-triphosphate + L-Methionine + tRNA(Met) in the chloroplast. L-Methionine:tRNAMet ligase (AMP-forming) (reversible), encoded by ATBay_0_3G51210.
- Adenosine 5-triphosphate + Glycine + tRNA(Gly) → Adenosine 5-monophosphate + Diphosphate, Pyrophosphate + Glycyl-tRNA(Gly) in the chloroplast. glycine:tRNA(Gly) ligase (AMP-forming), encoded by ATBay_0_3G44100. Imported from aragem model, gpr from Uniprot
- Adenosine 5-monophosphate + Diphosphate, Pyrophosphate + L-Phenylalanyl-tRNA(Phe) → Adenosine 5-triphosphate + tRNA(Phe) + Phenylalanine in the chloroplast. L-phenylalanine:tRNA(Ala) ligase (AMP-forming) (reversible), no gene assigned.
- Adenosine 5-triphosphate + L-Histidine + tRNA(His) → Adenosine 5-monophosphate + Diphosphate, Pyrophosphate + L-Histidyl-tRNA(His) in the chloroplast. L-histidine:tRNA(His) ligase (AMP-forming), no gene assigned.
- Adenosine 5-monophosphate + Diphosphate, Pyrophosphate + L-Threonyl-tRNA(Thr) → Adenosine 5-triphosphate + L-Threonine + tRNA(Thr) in the chloroplast. L-threonine:tRNA(Thr) ligase (AMP-forming) (reversible), no gene assigned.
- Adenosine 5-triphosphate + L-Isoleucine + tRNA(Ile) → Adenosine 5-monophosphate + Diphosphate, Pyrophosphate + L-Isoleucyl-tRNA(Ile) in the chloroplast. L-Isoleucine:tRNA(Ile) ligase (AMP-forming), encoded by ATBay_0_5G47990.
- Adenosine 5-monophosphate + Diphosphate, Pyrophosphate + L-Tryptophanyl-tRNA(Trp) → Adenosine 5-triphosphate + L-Tryptophan + tRNA(Trp) in the chloroplast. L-Tryptophan -tRNA(Trp) ligase (AMP-forming) (reversible), encoded by ATBay_0_2G25410.
- Adenosine 5-triphosphate + L-Leucine + tRNA(Leu) → Adenosine 5-monophosphate + Diphosphate, Pyrophosphate + L-Leucyl-tRNA in the chloroplast. L-leucine:tRNA(Leu) ligase (AMP-forming), no gene assigned.
- Adenosine 5-monophosphate + Diphosphate, Pyrophosphate + L-Valyl-tRNA(Val) → Adenosine 5-triphosphate + L-Valine + tRNA(Val) in the chloroplast. L-Valine:tRNAVal ligase (AMP-forming) (reversible), encoded by ATBay_0_5G24370.
- Adenosine 5-triphosphate + tRNA(Lys) + Lysine → Adenosine 5-monophosphate + Diphosphate, Pyrophosphate + L-Lysyl-tRNA in the chloroplast. L-lysine:tRNALys ligase (AMP-forming), no gene assigned. Imported from aragem model, gpr from Uniprot
- Adenosine 5-triphosphate + L-Methionine + tRNA(Met) → Adenosine 5-monophosphate + Diphosphate, Pyrophosphate + L-Methionyl-tRNA in the chloroplast. L-Methionine:tRNAMet ligase (AMP-forming), encoded by ATBay_0_3G51210.
- Adenosine 5-triphosphate + tRNA(Phe) + Phenylalanine → Adenosine 5-monophosphate + Diphosphate, Pyrophosphate + L-Phenylalanyl-tRNA(Phe) in the chloroplast. L-phenylalanine:tRNA(Ala) ligase (AMP-forming), no gene assigned.
- Adenosine 5-triphosphate + L-Proline + tRNA(Pro) → Adenosine 5-monophosphate + Diphosphate, Pyrophosphate + L-Prolyl-tRNA(Pro) in the chloroplast. L-proline:tRNA(Pro) ligase (AMP-forming), encoded by ATBay_0_5G51200. Imported from aragem model, gpr from Uniprot
- Adenosine 5-triphosphate + tRNA(Ser) + Serine → Adenosine 5-monophosphate + Diphosphate, Pyrophosphate + L-Seryl-tRNA(Ser) in the chloroplast. L-serine:tRNA(Ser) ligase (AMP-forming), no gene assigned. Imported from aragem model, gpr from Uniprot
- Adenosine 5-triphosphate + L-Threonine + tRNA(Thr) → Adenosine 5-monophosphate + Diphosphate, Pyrophosphate + L-Threonyl-tRNA(Thr) in the chloroplast. L-threonine:tRNA(Thr) ligase (AMP-forming), no gene assigned.
- Adenosine 5-triphosphate + L-Tryptophan + tRNA(Trp) → Adenosine 5-monophosphate + Diphosphate, Pyrophosphate + L-Tryptophanyl-tRNA(Trp) in the chloroplast. L-Tryptophan -tRNA(Trp) ligase (AMP-forming), encoded by ATBay_0_2G25410.
- Adenosine 5-triphosphate + L-Valine + tRNA(Val) → Adenosine 5-monophosphate + Diphosphate, Pyrophosphate + L-Valyl-tRNA(Val) in the chloroplast. L-Valine:tRNAVal ligase (AMP-forming), encoded by ATBay_0_5G24370.
- Adenosine 5-triphosphate + Aspartate + tRNA(Asp) → Adenosine 5-monophosphate + Diphosphate, Pyrophosphate + L-Aspartyl-tRNA(Asp) in the chloroplast. L-aspartate:tRNA(Asp) ligase (AMP-forming), no gene assigned. Imported from aragem model, gpr from Uniprot

Genes: ATBay_0_3G11750, ATBay_0_5G29510, ATBay_0_4G24520, ATBay_0_2G30490, ATBay_0_3G44100, ATBay_0_5G47990, ATBay_0_3G51210, ATBay_0_5G51200, ATBay_0_2G25410, ATBay_0_5G24370

Subsystem: Aminoacyl-tRNA biosynthesis